Nucleotide metabolism - Eubacterium ventriosum
KEGG pathway evn01232
Organism: Eubacterium ventriosum (Prokaryotes > Bacteria > Clostridia > Eubacterium)
Derived from the reference map by orthology, which does not show that the pathway is active here.
Class: Pathway map

Guanine ribonucleotide biosynthesis, IMP => GDP,GTP (module M00050, partly present)
1) IMP => Xanthosine 5'-phosphate. IMP + NAD+ + H2O <=> Xanthosine 5'-phosphate + NADH + H+ (R01130, EC 1.1.1.205). Catalysed by IMP dehydrogenase: guaB (NQ558_09455).
2) Xanthosine 5'-phosphate => GMP. ATP + Xanthosine 5'-phosphate + Ammonia <=> AMP + Diphosphate + GMP (R01230, EC 6.3.5.2). Catalysed by GMP synthase (glutamine-hydrolysing): guaA (NQ558_03035). Alternatively: ATP + Xanthosine 5'-phosphate + L-Glutamine + H2O <=> AMP + Diphosphate + GMP + L-Glutamate (R01231, EC 6.3.5.2). Catalysed by GMP synthase (glutamine-hydrolysing): guaA.
3) GMP <=> GDP. ATP + GMP <=> ADP + GDP (R00332, EC 2.7.4.8). Catalysed by guanylate kinase: gmk (NQ558_08090).
4) GDP <=> GTP. Reaction R00330. No gene is listed for this step.

Adenine ribonucleotide biosynthesis, IMP => ADP,ATP (module M00049, partly present)
1) IMP => N6-(1,2-Dicarboxyethyl)-AMP. GTP + IMP + L-Aspartate <=> GDP + Orthophosphate + N6-(1,2-Dicarboxyethyl)-AMP (R01135, EC 6.3.4.4). Catalysed by adenylosuccinate synthase: NQ558_00110.
2) N6-(1,2-Dicarboxyethyl)-AMP => AMP. N6-(1,2-Dicarboxyethyl)-AMP <=> Fumarate + AMP (R01083, EC 4.3.2.2). Catalysed by adenylosuccinate lyase: purB (NQ558_00435).
3) AMP <=> ADP. ATP + AMP <=> 2 ADP (R00127, EC 2.7.4.3). Catalysed by adenylate kinase: NQ558_12830.
4) ADP <=> ATP. Reaction R00331. No gene is listed for this step.

Pyrimidine ribonucleotide biosynthesis, UMP => UDP/UTP,CDP/CTP (module M00052, partly present)
1) UMP <=> UDP. ATP + UMP <=> ADP + UDP (R00158, EC 2.7.4.22). Catalysed by uridylate kinase: pyrH (NQ558_07275).
2) UDP <=> UTP. Reaction R00156. No gene is listed for this step.
3) UTP => CTP. ATP + UTP + Ammonia <=> ADP + Orthophosphate + CTP (R00571, EC 6.3.4.2). Catalysed by CTP synthase: NQ558_05330. Alternatively: ATP + UTP + L-Glutamine + H2O <=> ADP + Orthophosphate + CTP + L-Glutamate (R00573, EC 6.3.4.2). Catalysed by CTP synthase: NQ558_05330.
4) CTP <=> CDP. Reaction R00570. No gene is listed for this step.

Further reactions
* dUTP => dUMP. dUTP + H2O <=> dUMP + Diphosphate (R02100, EC 3.6.1.23). Catalysed by dUTP diphosphatase: NQ558_03275, dut (NQ558_11510).
* dUMP => dTMP. dUMP + 5,10-Methylenetetrahydrofolate <=> Dihydrofolate + dTMP (R02101, EC 2.1.1.45). Catalysed by thymidylate synthase: thyA (NQ558_07440).
* Inosine <=> Hypoxanthine. Inosine + Orthophosphate <=> Hypoxanthine + alpha-D-Ribose 1-phosphate (R01863, EC 2.4.2.1). Catalysed by purine-nucleoside phosphorylase: NQ558_09350.
* Guanosine <=> Guanine. Guanosine + Orthophosphate <=> Guanine + alpha-D-Ribose 1-phosphate (R02147, EC 2.4.2.1). Catalysed by purine-nucleoside phosphorylase: NQ558_09350.
* Adenine <=> AMP. AMP + Diphosphate <=> Adenine + 5-Phospho-alpha-D-ribose 1-diphosphate (R00190, EC 2.4.2.7). Catalysed by adenine phosphoribosyltransferase: NQ558_09305.
* Hypoxanthine => IMP. IMP + Diphosphate <=> Hypoxanthine + 5-Phospho-alpha-D-ribose 1-diphosphate (R01132, EC 2.4.2.8). Catalysed by hypoxanthine phosphoribosyltransferase: hpt (NQ558_01200).
* dGTP => Deoxyguanosine. dGTP + H2O <=> Deoxyguanosine + Triphosphate (R01856, EC 3.1.5.1). Catalysed by dGTPase: NQ558_09390.
* dGMP => Deoxyguanosine. dGMP + H2O <=> Deoxyguanosine + Orthophosphate (R01968, EC 3.1.3.89). Catalysed by 5'-deoxynucleotidase: yfbR (NQ558_07525).
* Deoxyguanosine <=> Guanine. Deoxyguanosine + Orthophosphate <=> Guanine + 2-Deoxy-D-ribose 1-phosphate (R01969, EC 2.4.2.1). Catalysed by purine-nucleoside phosphorylase: NQ558_09350.
* Guanine => GMP. GMP + Diphosphate <=> Guanine + 5-Phospho-alpha-D-ribose 1-diphosphate (R01229, EC 2.4.2.22, 2.4.2.8). Catalysed by hypoxanthine phosphoribosyltransferase: hpt; xanthine phosphoribosyltransferase: NQ558_06740.
* dGMP <=> dGDP. ATP + dGMP <=> ADP + dGDP (R02090, EC 2.7.4.8). Catalysed by guanylate kinase: gmk.
* Uracil => UMP. UMP + Diphosphate <=> Uracil + 5-Phospho-alpha-D-ribose 1-diphosphate (R00966, EC 2.4.2.9). Catalysed by uracil phosphoribosyltransferase: upp (NQ558_02000).
* Uridine => UMP. ATP + Uridine <=> ADP + UMP (R00964, EC 2.7.1.48). Catalysed by uridine kinase: NQ558_09375.
* Uridine => UMP. GTP + Uridine <=> GDP + UMP (R00968, EC 2.7.1.48). Catalysed by uridine kinase: NQ558_09375.
* Uridine <=> Uracil. Uridine + Orthophosphate <=> Uracil + alpha-D-Ribose 1-phosphate (R01876, EC 2.4.2.3). Catalysed by uridine phosphorylase: udp (NQ558_08165).
* Cytidine => CMP. ATP + Cytidine <=> ADP + CMP (R00513, EC 2.7.1.48). Catalysed by uridine kinase: NQ558_09375.
* CMP <=> CDP. ATP + CMP <=> ADP + CDP (R00512, EC 2.7.4.25). Catalysed by CMP/dCMP kinase: cmk (NQ558_08240).
* Cytidine => CMP. GTP + Cytidine <=> GDP + CMP (R00517, EC 2.7.1.48). Catalysed by uridine kinase: NQ558_09375.
* Cytidine => Uridine. Cytidine + H2O <=> Uridine + Ammonia (R01878, EC 3.5.4.5). Catalysed by cytidine deaminase: NQ558_08495.
* dCMP => dUMP. dCMP + H2O <=> dUMP + Ammonia (R01663, EC 3.5.4.12). Catalysed by dCMP deaminase: NQ558_01995.
* dUMP => Deoxyuridine. dUMP + H2O <=> Deoxyuridine + Orthophosphate (R02102, EC 3.1.3.89). Catalysed by 5'-deoxynucleotidase: yfbR.
* dCMP => Deoxycytidine. dCMP + H2O <=> Deoxycytidine + Orthophosphate (R01664, EC 3.1.3.89). Catalysed by 5'-deoxynucleotidase: yfbR.
* dCMP <=> dCDP. ATP + dCMP <=> ADP + dCDP (R01665, EC 2.7.4.25). Catalysed by CMP/dCMP kinase: cmk.
* Deoxycytidine => Deoxyuridine. Deoxycytidine + H2O <=> Deoxyuridine + Ammonia (R02485, EC 3.5.4.5). Catalysed by cytidine deaminase: NQ558_08495.
* dTMP => Thymidine. dTMP + H2O <=> Thymidine + Orthophosphate (R01569, EC 3.1.3.89). Catalysed by 5'-deoxynucleotidase: yfbR.
* dTTP => dTMP. dTTP + H2O <=> dTMP + Diphosphate (R11323, EC 3.6.1.-). Catalysed by nucleoside triphosphate pyrophosphatase: NQ558_06925.
* Adenosine <=> Adenine. Adenosine + Orthophosphate <=> Adenine + alpha-D-Ribose 1-phosphate (R01561, EC 2.4.2.1). Catalysed by purine-nucleoside phosphorylase: NQ558_09350.
* Xanthine => Xanthosine 5'-phosphate. Xanthosine 5'-phosphate + Diphosphate <=> Xanthine + 5-Phospho-alpha-D-ribose 1-diphosphate (R02142, EC 2.4.2.22, 2.4.2.8). Catalysed by hypoxanthine phosphoribosyltransferase: hpt; xanthine phosphoribosyltransferase: NQ558_06740.
* Xanthosine <=> Xanthine. Xanthosine + Orthophosphate <=> Xanthine + alpha-D-Ribose 1-phosphate (R02297, EC 2.4.2.1). Catalysed by purine-nucleoside phosphorylase: NQ558_09350.
* ATP => dATP. ATP + Formate <=> dATP + CO2 + H2O (R11634, EC 1.1.98.6). Catalysed by ribonucleoside-triphosphate reductase (formate): nrdD (NQ558_12580).
* GTP => dGTP. GTP + Formate <=> dGTP + CO2 + H2O (R11633, EC 1.1.98.6). Catalysed by ribonucleoside-triphosphate reductase (formate): nrdD.
* UTP => UMP. UTP + H2O <=> UMP + Diphosphate (R00662, EC 3.6.1.-). Catalysed by nucleoside triphosphate pyrophosphatase: NQ558_06925.
* UTP => dUTP. UTP + Formate <=> dUTP + CO2 + H2O (R11635, EC 1.1.98.6). Catalysed by ribonucleoside-triphosphate reductase (formate): nrdD.
* CTP => CMP. CTP + H2O <=> CMP + Diphosphate (R00515, EC 3.6.1.-). Catalysed by nucleoside triphosphate pyrophosphatase: NQ558_06925.
* CTP => dCTP. CTP + Formate <=> dCTP + CO2 + H2O (R11636, EC 1.1.98.6). Catalysed by ribonucleoside-triphosphate reductase (formate): nrdD.
* XTP => Xanthosine 5'-phosphate. XTP + H2O <=> Xanthosine 5'-phosphate + Diphosphate (R02720, EC 3.6.1.66). Catalysed by XTP/dITP diphosphohydrolase: NQ558_12330.
* dITP => 2'-Deoxyinosine 5'-phosphate. dITP + H2O <=> 2'-Deoxyinosine 5'-phosphate + Diphosphate (R03531, EC 3.6.1.66). Catalysed by XTP/dITP diphosphohydrolase: NQ558_12330.
* 2'-Deoxyinosine 5'-phosphate => Deoxyinosine. 2'-Deoxyinosine 5'-phosphate + H2O <=> Deoxyinosine + Orthophosphate (R12958, EC 3.1.3.89). Catalysed by 5'-deoxynucleotidase: yfbR.
* Deoxyinosine <=> Hypoxanthine. Deoxyinosine + Orthophosphate <=> Hypoxanthine + 2-Deoxy-D-ribose 1-phosphate (R02748, EC 2.4.2.1). Catalysed by purine-nucleoside phosphorylase: NQ558_09350.
* dAMP <=> dADP. ATP + dAMP <=> ADP + dADP (R01547, EC 2.7.4.3). Catalysed by adenylate kinase: NQ558_12830.
* dAMP => Deoxyadenosine. dAMP + H2O <=> Deoxyadenosine + Orthophosphate (R02088, EC 3.1.3.89). Catalysed by 5'-deoxynucleotidase: yfbR.
* Deoxyadenosine <=> Adenine. Deoxyadenosine + Orthophosphate <=> Adenine + 2-Deoxy-D-ribose 1-phosphate (R02557, EC 2.4.2.1). Catalysed by purine-nucleoside phosphorylase: NQ558_09350.
